Valine, leucine and isoleucine degradation in Corynebacterium uterequi
Subsystem of KBase model GCF_001021065.1, a genome-scale metabolic model of Corynebacterium uterequi. It holds 6 reactions and 2 genes.
The model file names no subsystems; reactions are grouped by the subsystem or pathway that their identifiers have in BiGG, VMH, KEGG or MetaCyc, so a group may be only a fragment of its pathway.

1. 2-methylpropanoyl-CoA:enzyme N6-(dihydrolipoyl)lysine S-(2-methylpropanoyl)transferase (rxn01925_c0), EC 2.3.1.168
   Dihydrolipoamide + Isobutyryl-CoA ⇌ CoA + S-(2-Methylpropionyl)-dihydrolipoamide  (cytosol)
   Genes: CUTER_RS07455
   KEGG R02662

2. L-Isoleucine:2-oxoglutarate aminotransferase (rxn01575_c0), EC 2.6.1.42
   2-Oxoglutarate + L-Isoleucine ⇌ L-Glutamate + 3MOP  (cytosol)
   Genes: CUTER_RS07440
   KEGG R02199

3. L-Valine:2-oxoglutarate aminotransferase (rxn00903_c0), EC 2.6.1.42, 2.6.1.6
   2-Oxoglutarate + L-Valine ⇌ L-Glutamate + 3-Methyl-2-oxobutanoate  (cytosol)
   Genes: CUTER_RS07440
   KEGG R01214

4. L-Leucine:2-oxoglutarate aminotransferase (rxn00806_c0), EC 2.6.1.42, 2.6.1.6, 2.6.1.67
   2-Oxoglutarate + L-Leucine ⇌ L-Glutamate + 4MOP  (cytosol)
   Genes: CUTER_RS07440
   KEGG R01090

5. 3-methylbutanoyl-CoA:enzyme N6-(dihydrolipoyl)lysine S-(3-methylbutanoyl)transferase (rxn06586_c0), EC 2.3.1.168
   Dihydrolipoamide + Isovaleryl-CoA ⇌ CoA + S-(3-Methylbutanoyl)-dihydrolipoamide-E  (cytosol)
   Genes: CUTER_RS07455
   KEGG R04097

6. (S)-2-methylbutanoyl-CoA:enzyme N6-(dihydrolipoyl)lysine S-(2-methylbutanoyl)transferase (rxn06335_c0), EC 2.3.1.168
   Dihydrolipoamide + 2-Methylbutyryl-CoA ⇌ CoA + S-(2-Methylbutanoyl)-dihydrolipoamide-E  (cytosol)
   Genes: CUTER_RS07455
   KEGG R03174